# Cardiolipin Biosynthesis CL(8:0/14:0/i-17:0/21:0) (SMP0230911)

Organism: Homo sapiens
Category: Metabolite Pathway / Metabolic

## Description
Cardiolipin (CL) is an important component of the inner mitochondrial membrane where it constitutes about 20% of the total lipid composition. It is essential for the optimal function of numerous enzymes that are involved in mitochondrial energy metabolism (Wikipedia). Cardiolipin biosynthesis occurs mainly in the mitochondria, but there also exists an alternative synthesis route for CDP-diacylglycerol that takes place in the endoplasmic reticulum. This second route may supplement this pathway. All membrane-localized enzymes are coloured dark green in the image. First, dihydroxyacetone phosphate (or glycerone phosphate) from glycolysis is used by the cytosolic enzyme glycerol-3-phosphate dehydrogenase [NAD(+)] to synthesize sn-glycerol 3-phosphate. Second, the mitochondrial outer membrane enzyme glycerol-3-phosphate acyltransferase esterifies an acyl-group to the sn-1 position of sn-glycerol 3-phosphate to form 1-acyl-sn-glycerol 3-phosphate (lysophosphatidic acid or LPA). Third, the enzyme 1-acyl-sn-glycerol-3-phosphate acyltransferase converts LPA into phosphatidic acid (PA or 1,2-diacyl-sn-glycerol 3-phosphate) by esterifying an acyl-group to the sn-2 position of the glycerol backbone. PA is then transferred to the inner mitochondrial membrane to continue cardiolipin synthesis. Fourth, magnesium-dependent phosphatidate cytidylyltransferase catalyzes the conversion of PA into CDP-diacylglycerol. Fifth, CDP-diacylglycerol--glycerol-3-phosphate 3-phosphatidyltransferase synthesizes phosphatidylglycerophosphate (PGP). Sixth, phosphatidylglycerophosphatase and protein-tyrosine phosphatase dephosphorylates PGP to form phosphatidylglycerol (PG). Last, cardiolipin synthase catalyzes the synthesis of cardiolipin by transferring a phosphatidyl group from a second CDP-diacylglycerol to PG. It requires a divalent metal cation cofactor.

## Proteins
Glycerol-3-phosphate dehydrogenase [NAD(+)], cytoplasmic (GPD1, P21695); 1-Acyl-sn-glycerol-3-phosphate acyltransferase epsilon (AGPAT5, Q9NUQ2); Phosphatidate cytidylyltransferase 2 (CDS2, O95674); CDP-diacylglycerol--glycerol-3-phosphate 3-phosphatidyltransferase, mitochondrial (PGS1, Q32NB8); Phosphatidylglycerophosphatase and protein-tyrosine phosphatase 1 (PTPMT1, Q8WUK0); Cardiolipin synthase (CRLS1, Q9UJA2); Glycerol-3-phosphate acyltransferase

## Genes in the diagram
GPAM

## Metabolites
Coenzyme A; Cytidine monophosphate; Cytidine triphosphate; Dihydroxyacetone phosphate; Glycerol 3-phosphate; Hydrogen Ion; LysoPA(8:0/0:0); NAD; NADH; Octanoyl-CoA; PA(8:0/14:0); PG(16:0/16:0); Phosphate; Pyrophosphate; Tetradecanoyl-CoA ; Water

## Reactions among these elements
1. Dihydroxyacetone phosphate + NADH => Glycerol 3-phosphate + NAD; catalysed by Glycerol-3-phosphate dehydrogenase [NAD(+)], cytoplasmic (GPD1)
2. Octanoyl-CoA + Glycerol 3-phosphate => Coenzyme A + LysoPA(8:0/0:0); catalysed by Glycerol-3-phosphate acyltransferase (GPAM)
3. LysoPA(8:0/0:0) + Tetradecanoyl-CoA  => Coenzyme A + PA(8:0/14:0); catalysed by 1-Acyl-sn-glycerol-3-phosphate acyltransferase epsilon

## References
PMID 16678169, PMID 21173190, PMID 22409430, PMID 18238778, PMID 16460752, PMID 24549054, PMID 7772607, PMID 14702039, PMID 17974005